Nucleotide Metabolism in Arthrobacter crystallopoietes BAB 32
Subsystem of EMBL GEMs Arthrobacter crystallopoietes BAB 32, a genome-scale metabolic model of Arthrobacter crystallopoietes BAB 32. It holds 3 reactions and 3 genes.
The model file names no subsystems; reactions are grouped by the subsystem or pathway that their identifiers have in BiGG, VMH, KEGG or MetaCyc, so a group may be only a fragment of its pathway.

1. Adenylate kinase (Inorganic triphosphate) (ADK2), EC 2.7.4.3
   AMP + Inorganic triphosphate <-> ADP + Diphosphate  (cytosol)
   Genes: WP_005267753.1

2. CTP synthase  NH3 (CTPS1), EC 6.3.4.2
   ATP + Ammonium + UTP -> ADP + CTP + 2 H+ + Phosphate  (cytosol)
   Genes: WP_005272019.1

3. 5-Methylcytosine aminohydrolase (MCSNAH), EC 3.5.4.1
   H+ + H2O + 5-Methylcytosine <-> Ammonium + Thymine  (cytosol)
   Genes: WP_005272503.1